AGORA2 Streptococcus mutans NFSM2: Pentose and glucuronate interconversions
Organism: Streptococcus mutans NFSM2
10 reactions and 13 genes.

1. D-Arabinonate hydro-lyase (ABNTHL)
   D-Arabinonate ⇌ 2-Dehydro-3-deoxy-D-xylonate + H2O  (cytosol)
   Genes: WP_002262036.1 or WP_002279656.1

2. L-arabinitol:NADP oxidoreductase (ABTOXy), EC 1.1.1.21
   L-arabinitol + NADP+ ⇌ L-arabinose + H+ + NADPH  (cytosol)
   Genes: SMU52_RS03225

3. L-arabinose isomerase (ARAI), EC 5.3.1.4
   L-arabinose ⇌ L-Ribulose  (cytosol)
   Genes: SMU52_RS00330 or WP_002262655.1

4. D ribose aldose ketose isomerase (DRIBI)
   D-ribose ⇌ D-ribulose  (cytosol)
   Genes: SMU52_RS07930

5. ATP:D-galacturonate 1-phosphotransferase (GLRNTPT)
   ATP + D-Galacturonate ⇌ ADP + D-Galacturonate 1-phosphate  (cytosol)
   Genes: WP_002279578.1

6. glucuronate isomerase (D-glucuronate) (GUI1), EC 5.3.1.12
   D-glucuronate ⇌ D-Fructuronate  (cytosol)
   Genes: WP_002279746.1

7. glucuronate isomerase (D-galacturonate) (GUI2), EC 5.3.1.12
   D-Galacturonate ⇌ D-Tagaturonate  (cytosol)
   Genes: WP_002279746.1

8. L-ribulose-5-phosphate 3-epimerase (RB5PE), EC 5.1.3.22, 5.-.-.-
   L-Ribulose 5-phosphate ⇌ L-Xylulose 5-phosphate  (cytosol)
   Genes: 857141.3.486_38.peg

9. L-ribulose-phosphate 4-epimerase (RBP4E), EC 5.1.3.4
   L-Ribulose 5-phosphate ⇌ D-xylulose 5-phosphate(2-)  (cytosol)
   Genes: WP_002262722.1 or SMU52_RS05945

10. xylose isomerase (XYLI1), EC 5.3.1.5
   aldehydo-D-xylose ⇌ D-xylulose  (cytosol)
   Genes: WP_002262911.1 or SMU52_RS02295

Genes: WP_002262036.1, WP_002279656.1, SMU52_RS03225, SMU52_RS00330, WP_002262655.1, SMU52_RS07930, WP_002279578.1, WP_002279746.1, 857141.3.486_38.peg, WP_002262722.1, SMU52_RS05945, WP_002262911.1, SMU52_RS02295